PHAs Metabolism in an organism or community that the file does not name
Subsystem of SRR9220652.asm1 (Gibbons-Lab/2021_microbiome_course_data), a genome-scale metabolic model of an organism or community that the file does not name. It holds 24 reactions and 1 gene.
The model file names no subsystems; reactions are grouped by the subsystem or pathway that their identifiers have in BiGG, VMH, KEGG or MetaCyc, so a group may be only a fragment of its pathway.

- (R)-3-Hydroxyoctanoyl-[acyl-carrier protein] + Coenzyme A <-> Acyl carrier protein + (R)-Hydroxyoctanoyl-CoA in the cytosol. 3 Hydroxyacyl ACPCoA Transacylase, no gene assigned.
- 3-Oxooctanoyl-CoA + H+ + Nicotinamide adenine dinucleotide phosphate - reduced <-> (R)-Hydroxyoctanoyl-CoA + Nicotinamide adenine dinucleotide phosphate in the cytosol. 3R  3 Hydroxyacyl CoANADP oxidoreductase (EC 1.1.1.36), encoded by k141_136_43.
- 3 Hydroxpypentoyl CoA <-> H2O + Pent-2-enoyl-CoA in the cytosol. 3 hydroxyacyl Coa dehydratase   3R  3 hydroxypentanoyl CoA, no gene assigned.
- 3 Hydroxpypentoyl CoA + H2O -> 3 Hydroxypentanoic acid + Coenzyme A + H+ in the cytosol. R hydroxy acyl CoA thioesterase  C50, no gene assigned.
- 3-Oxodecanoyl-CoA + H+ + Nicotinamide adenine dinucleotide phosphate - reduced <-> (R)-Hydroxydecanoyl-CoA + Nicotinamide adenine dinucleotide phosphate in the cytosol. 3R  3 Hydroxyacyl CoANADP oxidoreductase (EC 1.1.1.36), encoded by k141_136_43.
- 3-Oxododecanoyl-CoA + H+ + Nicotinamide adenine dinucleotide phosphate - reduced <-> (R)-3-Hydroxydodecanoyl-CoA + Nicotinamide adenine dinucleotide phosphate in the cytosol. R  Hydroxyacyl CoANADP oxidoreductase, encoded by k141_136_43.
- 3 oxo 5Z dodedecenyl CoA + H+ + Nicotinamide adenine dinucleotide phosphate - reduced <-> (R)-Hydroxydodecanoyl-5-en-CoA + Nicotinamide adenine dinucleotide phosphate in the cytosol. R  Hydroxyacyl CoANADP oxidoreductase, encoded by k141_136_43.
- 3 oxo 6Z dodedecenyl CoA + H+ + Nicotinamide adenine dinucleotide phosphate - reduced <-> 3 hydroxy 6Z dodedecenyl CoA + Nicotinamide adenine dinucleotide phosphate in the cytosol. R  Hydroxyacyl CoANADP oxidoreductase, encoded by k141_136_43.
- 3-Oxotetradecanoyl-CoA + H+ + Nicotinamide adenine dinucleotide phosphate - reduced <-> (R)-3-hydroxytetradecanoyl-coa + Nicotinamide adenine dinucleotide phosphate in the cytosol. 3R  3 Hydroxyacyl CoANADP oxidoreductase (EC 1.1.1.36), encoded by k141_136_43.
- 3 oxo 5Z tetradecenyl CoA + H+ + Nicotinamide adenine dinucleotide phosphate - reduced <-> 3 hydroxy 5Z tetradecenyl CoA + Nicotinamide adenine dinucleotide phosphate in the cytosol. R  Hydroxyacyl CoANADP oxidoreductase, encoded by k141_136_43.
- 3 oxo 7Z tetradecenyl CoA + H+ + Nicotinamide adenine dinucleotide phosphate - reduced <-> (R)-3-hydroxy-cis-myristol-7-eoyl-CoA + Nicotinamide adenine dinucleotide phosphate in the cytosol. R  Hydroxyacyl CoANADP oxidoreductase, encoded by k141_136_43.
- 3 oxo 5Z 8Z tetradec dienyl CoA + H+ + Nicotinamide adenine dinucleotide phosphate - reduced <-> 3 hydroxy 5Z 8Z tetradecedienyl CoA + Nicotinamide adenine dinucleotide phosphate in the cytosol. R  Hydroxyacyl CoANADP oxidoreductase, encoded by k141_136_43.
- 3-Oxohexanoyl-CoA + H+ + Nicotinamide adenine dinucleotide phosphate - reduced <-> (R)-Hydroxyhexanoyl-CoA + Nicotinamide adenine dinucleotide phosphate in the cytosol. 3R  3 Hydroxyacyl CoANADP oxidoreductase (EC 1.1.1.36), encoded by k141_136_43.
- (R)-Hydroxyhexanoyl-CoA <-> H2O + Trans-Hex-2-enoyl-CoA in the cytosol. 3 hydroxyacyl Coa dehydratase   3R  3 hydroxyhexanoyl CoA, no gene assigned.
- 3 oxoheptanoyl CoA + H+ + Nicotinamide adenine dinucleotide phosphate - reduced <-> 3 Hydroxyheptanoyl CoA + Nicotinamide adenine dinucleotide phosphate in the cytosol. 3R  3 Hydroxyacyl CoANADP oxidoreductase, encoded by k141_136_43.
- 3 Oxononanoyl CoA + H+ + Nicotinamide adenine dinucleotide phosphate - reduced <-> 3 Hydroxynonanoyl CoA + Nicotinamide adenine dinucleotide phosphate in the cytosol. 3R  3 Hydroxyacyl CoANADP oxidoreductase, encoded by k141_136_43.
- 3 Oxophenyldecanoyl CoA + H+ + Nicotinamide adenine dinucleotide phosphate - reduced <-> 3 Hydroxyphenyldecanoyl CoA + Nicotinamide adenine dinucleotide phosphate in the cytosol. R  Hydroxyacyl CoANADP oxidoreductase, encoded by k141_136_43.
- 3 Oxophenylbutanoyl CoA + H+ + Nicotinamide adenine dinucleotide phosphate - reduced <-> 3 Hydroxyphenylbutanoyl CoA + Nicotinamide adenine dinucleotide phosphate in the cytosol. R  Hydroxyacyl CoANADP oxidoreductase, encoded by k141_136_43.
- 3 Oxophenylpentanoyl CoA + H+ + Nicotinamide adenine dinucleotide phosphate - reduced <-> 3 Hydroxyphenylpentanoyl CoA + Nicotinamide adenine dinucleotide phosphate in the cytosol. R  Hydroxyacyl CoANADP oxidoreductase, encoded by k141_136_43.
- 3 Oxophenylhexanoyl CoA + H+ + Nicotinamide adenine dinucleotide phosphate - reduced <-> 3 Hydroxyphenylhexanoyl CoA + Nicotinamide adenine dinucleotide phosphate in the cytosol. R  Hydroxyacyl CoANADP oxidoreductase, encoded by k141_136_43.
- 3 Oxophenylheptanoyl CoA + H+ + Nicotinamide adenine dinucleotide phosphate - reduced <-> 3 Hydroxyphenylheptanoyl CoA + Nicotinamide adenine dinucleotide phosphate in the cytosol. R  Hydroxyacyl CoANADP oxidoreductase, encoded by k141_136_43.
- 3 Oxophenyloctanoyl CoA + H+ + Nicotinamide adenine dinucleotide phosphate - reduced <-> 3 Hydroxyphenyloctanoyl CoA + Nicotinamide adenine dinucleotide phosphate in the cytosol. R  Hydroxyacyl CoANADP oxidoreductase, encoded by k141_136_43.
- 3 Oxophenylnonanoyl CoA + H+ + Nicotinamide adenine dinucleotide phosphate - reduced <-> 3 Hydroxyphenylnonanoyl CoA + Nicotinamide adenine dinucleotide phosphate in the cytosol. R  Hydroxyacyl CoANADP oxidoreductase, encoded by k141_136_43.
- 3 Oxo 6 acetylthiohexanoyl CoA + H+ + Nicotinamide adenine dinucleotide phosphate - reduced <-> 3 Hydroxy 6 acetylthiohexanoyl CoA + Nicotinamide adenine dinucleotide phosphate in the cytosol. R  Hydroxyacyl CoANADP oxidoreductase, encoded by k141_136_43.